model_An gapfilled from CarveMe reactions (pramotec/GSMN_chlamy): genome-scale metabolic model of an organism or community that the file does not name
File draft_gapfilled_from_carveme.xml in the GitHub repository pramotec/GSMN_chlamy.

The model has 2728 reactions, 1843 metabolites and 0 genes. Metabolites by compartment: cytosol 729, chloroplast 476, mitochondria 307, extra-organism 80, glyoxysome 75, nucleus 50, thylakoid Lumen 45, flagellum 30, Golgi Apparatus 26, eyespot 24, inner Mitochondrial membrane space 1.
The model file names no subsystems; reactions are grouped by the subsystem or pathway that their identifiers have in BiGG, VMH, KEGG or MetaCyc, so a group may be only a fragment of its pathway.

Subsystems (reactions, genes):
- Reactions with no subsystem: 442, 0
- Glycerolipid metabolism: 340, 0
- Transport, chloroplast: 118, 0
- Transport: 95, 0
- Nucleotide Salvage Pathway: 92, 0
- Glycerophospholipid metabolism: 77, 0
- Cofactor and Prosthetic Group Biosynthesis: 67, 0
- Exchange and demand reactions: 67, 0
- Transport, mitochondria: 63, 0
- Cell Envelope Biosynthesis: 62, 0
- Transport, extracellular: 56, 0
- Purine metabolism: 46, 0
- Porphyrin and chlorophyll metabolism: 40, 0
- Biosynthesis of steroids: 38, 0
- Glycolysis / Gluconeogenesis: 35, 0
- Transport, Mitochondrial: 33, 0
- Alternate Carbon Metabolism: 27, 0
- Pyruvate metabolism: 26, 0
- N-Glycan biosynthesis: 26, 0
- Nucleotide Metabolism: 26, 0
- Pyrimidine metabolism: 25, 0
- Intracellular demand: 24, 0
- Fatty Acid Metabolism: 23, 0
- Carotenoid biosynthesis: 23, 0
- Arginine and proline metabolism: 23, 0
- O-Glycan biosynthesis: 22, 0
- Membrane Lipid Metabolism: 22, 0
- Galactose metabolism: 22, 0
- Histidine metabolism: 22, 0
- Propanoate metabolism: 20, 0
- Selenoamino acid metabolism: 19, 0
- Fatty acid oxidation: 17, 0
- Transport, thylakoid lumen: 17, 0
- Phenylalanine, tyrosine and tryptophan biosynthesis: 17, 0
- Purine and Pyrimidine Biosynthesis: 16, 0
- Inositol phosphate metabolism: 16, 0
- Retinol metabolism: 16, 0
- Cysteine Metabolism: 15, 0
- Valine, leucine and isoleucine degradation: 15, 0
- Transport, glyoxysome: 14, 0
- Folate Metabolism: 14, 0
- Glycine, serine and threonine metabolism: 14, 0
- Nitrogen metabolism: 14, 0
- Pentose phosphate pathway: 14, 0
- Fructose and mannose metabolism: 13, 0
- Butanoate metabolism: 13, 0
- One carbon pool by folate: 13, 0
- Transport, eyespot: 12, 0
- Spectral decomposition: 12, 0
- Starch and sucrose metabolism: 11, 0
- Fatty acid elongation in mitochondria: 11, 0
- Methionine Metabolism: 11, 0
- Drug metabolism - cytochrome P450: 11, 0
- Pantothenate and CoA biosynthesis: 10, 0
- Drug metabolism - other enzymes: 10, 0
- Transport, Nuclear: 10, 0
- Photosynthesis: 10, 0
- Glutamate metabolism: 9, 0
- Valine, leucine and isoleucine biosynthesis: 9, 0
- Riboflavin metabolism: 9, 0
- Oxidative Phosphorylation: 9, 0
- Glutathione metabolism: 9, 0
- Folate biosynthesis: 8, 0
- Citric Acid Cycle: 8, 0
- Sulfur metabolism: 8, 0
- Nucleotides: 8, 0
- Valine, leucine, and isoleucine metabolism: 8, 0
- Cysteine and methionine metabolism: 7, 0
- Transport, Peroxisomal: 7, 0
- Nicotinate and nicotinamide metabolism: 7, 0
- Carbon fixation: 7, 0
- Transport, flagella: 7, 0
- Glyoxylate Metabolism: 7, 0
- Tyrosine metabolism: 6, 0
- Sphingolipid metabolism: 6, 0
- Fatty acid biosynthesis: 6, 0
- Threonine and Lysine Metabolism: 6, 0
- Cholesterol metabolism: 6, 0
- Starch metabolism: 6, 0
- Glycolysis / Gluconeogenesis;Carbon fixation: 6, 0
- Cofactor and Prosthetic Group Metabolism: 6, 0
- Transport, Golgi: 5, 0
- Amino sugar and nucleotide sugar metabolism: 5, 0
- Polyamine metabolism: 5, 0
- beta-Alanine metabolism: 5, 0
- Tyrosine, Tryptophan, and Phenylalanine Metabolism: 5, 0
- Glycolysis / Gluconeogenesis;Alanine and aspartate metabolism: 5, 0
- Linoleic acid metabolism: 4, 0
- Transport, nucleus: 4, 0
- Biosynthesis of unsaturated fatty acids: 4, 0
- TCA cycle: 4, 0
- Transport of unknown mechanism: 4, 0
- Fatty acid synthesis: 4, 0
- Anaplerotic Reactions: 4, 0
- Inorganic Ion Transport and Metabolism: 4, 0
- Pentose phosphate pathway;Carbon fixation: 4, 0
- Valine, leucine and isoleucine degradation;Valine, leucine and isoleucine biosynthesis: 3, 0
- Terpenoid backbone biosynthesis: 3, 0
- Fatty acid activation: 3, 0
- Glutamate metabolism;Nitrogen metabolism: 3, 0
- Urea cycle/amino group metabolism: 3, 0
- Pyruvate metabolism;Glyoxylate metabolism: 3, 0
- Arginine and proline metabolism;Urea cycle and metabolism of amino groups: 3, 0
- Vitamin B6 metabolism: 3, 0
- Pyrimidine catabolism: 3, 0
- NAD Metabolism: 3, 0
- Transport, Glycosomal: 2, 0
- Alanine and Aspartate Metabolism: 2, 0
- Urea degradation: 2, 0
- Glycine, serine and threonine metabolism;Lysine biosynthesis: 2, 0
- Ascorbate and aldarate metabolism: 2, 0
- Heme Degradation: 2, 0
- Cofactor recycling: 2, 0
- Glutamate metabolism;Nitrogen metabolism;Arginine and proline metabolism: 2, 0
- High-mannose type N-glycan biosynthesis: 2, 0
- Glyoxylate and dicarboxylate metabolism: 2, 0
- Nitrogen metabolism;Histidine metabolism: 2, 0
- Transport, Golgi Apparatus: 2, 0
- TCA cycle;CO2 fixation: 2, 0
- Methylglyoxal Metabolism: 2, 0
- Glyoxylate metabolism;Pyruvate metabolism: 2, 0
- TCA cycle;Carbon fixation;CO2 fixation: 2, 0
- Glycolysis / Gluconeogenesis;Pyruvate metabolism: 2, 0
- Purine metabolism (De novo): 2, 0
- Cysteine metabolism;Sulfur metabolism: 2, 0
- ATP-driven transport: 2, 0
- Secondary transporters: 2, 0
- Biomass and maintenance functions: 2, 0
- Thiamine metabolism: 2, 0
- Urea cycle and metabolism of amino groups: 1, 0
- Aminobenzoate degradation: 1, 0
- Methionine and cysteine metabolism: 1, 0
- Aminosugar metabolism: 1, 0
- Aminosugars metabolism: 1, 0
- Cofactor biosynthesis: Riboflavin biosynthesis: 1, 0
- Methionine metabolism;Urea cycle and metabolism of amino groups: 1, 0
- Cofactor and Prosthetic Group Biosynthesis, Pantothenate and CoA Biosynthesis: 1, 0
- Alanine and aspartate metabolism;Glycine, serine and threonine metabolism: 1, 0
- Alanine and aspartate metabolism;Nitrogen metabolism: 1, 0
- ROS Detoxification: 1, 0
- Sterol Metabolism: 1, 0
- Methane metabolism: 1, 0
- Lysine metabolism: 1, 0
- Tetrahydrobiopterin: 1, 0
- Intracellular source/sink: 1, 0
- Nucleotide interconversion: 1, 0
- Tryptophan metabolism: 1, 0
- Glutamate metabolism;Glutathione metabolism: 1, 0
- Pentose and glucuronate interconversions: 1, 0
- Carbon fixation;Pyruvate metabolism: 1, 0
- NO3 transport: 1, 0
- Glycolysis / Gluconeogenesis;Alanine and aspartate metabolism;Glycine, serine and threonine metabolism: 1, 0
- TCA cycle;Pyruvate metabolism;Carbon fixation: 1, 0
- Amino acid metabolism: Proline and Arginine metabolism: 1, 0
- Calvin cycle/Pentose phosphate pathway: 1, 0
- Pyridoxine Metabolism: 1, 0
- Pyruvate metabolism;CO2 fixation: 1, 0
- Glycogen and sucrose metabolism: 1, 0
- TCA cycle;Oxidative phosphorylation: 1, 0
- Isoquinoline alkaloid biosynthesis: 1, 0
- Vitamins and Cofactor Biosynthesis: 1, 0
- Nucleotides and nucleic acids: 1, 0
- IMP Biosynthesis: 1, 0
- Redox Metabolism: 1, 0
- Lysine biosynthesis: 1, 0
- Carbohydrates and related molecules: 1, 0
- Citrate cycle (TCA cycle): 1, 0
- Fatty acid elongation: 1, 0
- Channel-type facilitator: 1, 0
- Carbohydrate Metabolism: 1, 0
- Central Metabolism: 1, 0
- Amino acids and related molecules: 1, 0
- UREA CYCLE: 1, 0

Biomass reaction Biomass (photoautotrophic) updated: 0.037062 Acetate [cytosol] + 0.00050418 alpha-Carotene [chloroplast] + 0.86603 L-Alanyl-tRNA(Ala) [cytosol] + 0.00010084 Antheraxanthin [thylakoid Lumen] + 0.26207 L-Arabinose [cytosol] + 0.47517 L-Arginyl-tRNA(Arg) [cytosol] + 0.21459 L-Asparaginyl-tRNA(Asn) [cytosol] + 0.21459 L-Aspartyl-tRNA(Asp) [cytosol] + 0.001185 2'-O-all-cis-5,9,12,15-octadecatetraenoyl-sulfoquinovosyldiacylglycerol (2'-18:4(5,9,12,15)/18:1(11Z)/16:0) [cytosol] + 0.001185 2'-O-all-cis-5,9,12,15-octadecatetraenoyl-sulfoquinovosyldiacylglycerol (2'-18:4(5,9,12,15)/18:1(9Z)/16:0) [cytosol] + 0.0011872 2'-O-all-cis-5,9,12,15-octadecatetraenoyl-sulfoquinovosyldiacylglycerol (2'-18:4(5,9,12,15)/18:2(9Z,12Z)/16:0) [cytosol] + 0.0011894 2'-O-all-cis-5,9,12,15-octadecatetraenoyl-sulfoquinovosyldiacylglycerol (2'-18:4(5,9,12,15)/18:3(9Z,12Z,15Z)/16:0) [cytosol] + 0.0011828 2'-O-all-cis-5,9,12-octadecatrienoyl-sulfoquinovosyldiacylglycerol (2'-18:3(5,9,12)/18:1(11Z)/16:0) [cytosol] + 0.0011828 2'-O-all-cis-5,9,12-octadecatrienoyl-sulfoquinovosyldiacylglycerol (2'-18:3(5,9,12)/18:1(9Z)/16:0) [cytosol] + 0.001185 2'-O-all-cis-5,9,12-octadecatrienoyl-sulfoquinovosyldiacylglycerol (2'-18:3(5,9,12)/18:2(9Z,12Z)/16:0) [cytosol] + 0.0011872 2'-O-all-cis-5,9,12-octadecatrienoyl-sulfoquinovosyldiacylglycerol (2'-18:3(5,9,12)/18:3(9Z,12Z,15Z)/16:0) [cytosol] + 92.4316 ATP [cytosol] + 2e-06 Biotin [cytosol] + 0.025263 Butyrate (n-C4:0) [cytosol] + 0.0014117 beta-Carotene [thylakoid Lumen] + 0.010084 Chlorophyll a [thylakoid Lumen] + 0.016547 Chlorophyll b [thylakoid Lumen] + 0.056384 CTP [cytosol] + 0.007664 L-Cysteinyl-tRNA(Cys) [cytosol] + 0.0012201 dATP [cytosol] + 0.0021782 dCTP [cytosol] + 0.0017281 Digalactosyldiacylglycerol (1-(9Z)-octadecenoyl,2-hexadecanoyl, 18:1(9Z)/16:0) [chloroplast] + 0.00029975 Digalactosyldiacylglycerol (1-(9Z)-octadecenoyl,2-(7Z)-hexadecenoyl, 18:1(9Z)/16:1(7Z)) [chloroplast] + 0.00029975 Digalactosyldiacylglycerol (1-(9Z)-octadecenoyl,2-(9Z)-hexadecenoyl, 18:1(9Z)/16:1(9Z)) [chloroplast] + 0.00040055 Digalactosyldiacylglycerol (1-(9Z)-octadecenoyl,2-(7Z,10Z)-hexadecadienoyl, 18:1(9Z)/16:2(7Z,10Z)) [chloroplast] + 0.00020072 Digalactosyldiacylglycerol (1-(9Z)-octadecenoyl,2-(4Z,7Z,10Z)-hexadecatrienoyl, 18:1(9Z)/16:3(4Z,7Z,10Z)) [chloroplast] + 0.00020072 Digalactosyldiacylglycerol (1-(9Z)-octadecenoyl,2-(7Z,10Z,13Z)-hexadecatrienoyl, 18:1(9Z)/16:3(7Z,10Z,13Z)) [chloroplast] + 0.0033305 Digalactosyldiacylglycerol (1-(9Z,12Z)-octadecadienoyl,2-hexadecanoyl, 18:2(9Z,12Z)/16:0) [chloroplast] + 0.00030041 Digalactosyldiacylglycerol (1-(9Z,12Z)-octadecadienoyl,2-(7Z)-hexadecenoyl, 18:2(9Z,12Z)/16:1(7Z)) [chloroplast] + 0.00030041 Digalactosyldiacylglycerol (1-(9Z,12Z)-octadecadienoyl,2-(9Z)-hexadecenoyl, 18:2(9Z,12Z)/16:1(9Z)) [chloroplast] + 0.00053524 Digalactosyldiacylglycerol (1-(9Z,12Z)-octadecadienoyl,2-(7Z,10Z)-hexadecadienoyl, 18:2(9Z,12Z)/16:2(7Z,10Z)) [chloroplast] + 0.00026821 Digalactosyldiacylglycerol (1-(9Z,12Z)-octadecadienoyl,2-(4Z,7Z,10Z)-hexadecatrienoyl, 18:2(9Z,12Z)/16:3(4Z,7Z,10Z)) [chloroplast] + 0.00026821 Digalactosyldiacylglycerol (1-(9Z,12Z)-octadecadienoyl,2-(7Z,10Z,13Z)-hexadecatrienoyl, 18:2(9Z,12Z)/16:3(7Z,10Z,13Z)) [chloroplast] + 0.0024033 Digalactosyldiacylglycerol (1-(9Z,12Z,15Z)-octadecatrienoyl,2-hexadecanoyl, 18:3(9Z,12Z,15Z)/16:0) [chloroplast] + 0.00053643 Digalactosyldiacylglycerol (1-(9Z,12Z,15Z)-octadecatrienoyl,2-(7Z,10Z)-hexadecadienoyl, 18:3(9Z,12Z,15Z)/16:2(7Z,10Z)) [chloroplast] + 0.00073922 Digalactosyldiacylglycerol (1-(9Z,12Z,15Z)-octadecatrienoyl,2-(4Z,7Z,10Z)-hexadecatrienoyl, 18:3(9Z,12Z,15Z)/16:3(4Z,7Z,10Z)) [chloroplast] + 0.00073922 Digalactosyldiacylglycerol (1-(9Z,12Z,15Z)-octadecatrienoyl,2-(7Z,10Z,13Z)-hexadecatrienoyl, 18:3(9Z,12Z,15Z)/16:3(7Z,10Z,13Z)) [chloroplast] + 0.00026941 Digalactosyldiacylglycerol (1-(9Z,12Z,15Z)-octadecatrienoyl,2-(4Z,7Z,10Z,13Z)-hexadecatetraenoyl, 18:3(9Z,12Z,15Z)/16:4(4Z,7Z,10Z,13Z)) [chloroplast] + 0.0021766 dGTP [cytosol] + 7.6956e-05 diacylglyceryl-N,N,N-trimethylhomoserine (16:0/18:1(11Z)) [cytosol] + 7.6956e-05 diacylglyceryl-N,N,N-trimethylhomoserine (16:0/18:1(9Z)) [cytosol] + 0.0011112 diacylglyceryl-N,N,N-trimethylhomoserine (16:0/18:2(9Z,12Z)) [cytosol] + 0.0038999 diacylglyceryl-N,N,N-trimethylhomoserine (16:0/18:3(5Z,9Z,12Z)) [cytosol] + 0.002095 diacylglyceryl-N,N,N-trimethylhomoserine (16:0/18:4(5Z,9Z,12Z,15Z)) [cytosol] + 7.4335e-05 diacylglyceryl-N,N,N-trimethylhomoserine (18:1(11Z)/18:1(11Z)) [cytosol] + 7.4335e-05 diacylglyceryl-N,N,N-trimethylhomoserine (18:1(11Z)/18:1(9Z)) [cytosol] + 0.00020123 diacylglyceryl-N,N,N-trimethylhomoserine (18:1(11Z)/18:2(9Z,12Z)) [cytosol] + 0.00040353 diacylglyceryl-N,N,N-trimethylhomoserine (18:1(11Z)/18:3(5Z,9Z,12Z)) [cytosol] + 0.00026974 diacylglyceryl-N,N,N-trimethylhomoserine (18:1(11Z)/18:4(5Z,9Z,12Z,15Z)) [cytosol] + 7.4335e-05 diacylglyceryl-N,N,N-trimethylhomoserine (18:1(9Z)/18:1(11Z)) [cytosol] + 7.4335e-05 diacylglyceryl-N,N,N-trimethylhomoserine (18:1(9Z)/18:1(9Z)) [cytosol] + 0.00020123 diacylglyceryl-N,N,N-trimethylhomoserine (18:1(9Z)/18:2(9Z,12Z)) [cytosol] + 0.00040353 diacylglyceryl-N,N,N-trimethylhomoserine (18:1(9Z)/18:3(5Z,9Z,12Z)) [cytosol] + 0.00026974 diacylglyceryl-N,N,N-trimethylhomoserine (18:1(9Z)/18:4(5Z,9Z,12Z,15Z)) [cytosol] + 7.4531e-05 diacylglyceryl-N,N,N-trimethylhomoserine (18:2(9Z,12Z)/18:1(11Z)) [cytosol] + 7.4531e-05 diacylglyceryl-N,N,N-trimethylhomoserine (18:2(9Z,12Z)/18:1(9Z)) [cytosol] + 0.00040353 diacylglyceryl-N,N,N-trimethylhomoserine (18:2(9Z,12Z)/18:2(9Z,12Z)) [cytosol] + 0.0016184 diacylglyceryl-N,N,N-trimethylhomoserine (18:2(9Z,12Z)/18:3(5Z,9Z,12Z)) [cytosol] + 7.5126e-05 diacylglyceryl-N,N,N-trimethylhomoserine (18:2(9Z,12Z)/18:4(5Z,9Z,12Z,15Z)) [cytosol] + 0.00033628 diacylglyceryl-N,N,N-trimethylhomoserine (18:3(9Z,12Z,15Z)/18:1(11Z)) [cytosol] + 0.00033628 diacylglyceryl-N,N,N-trimethylhomoserine (18:3(9Z,12Z,15Z)/18:1(9Z)) [cytosol] + 0.0010818 diacylglyceryl-N,N,N-trimethylhomoserine (18:3(9Z,12Z,15Z)/18:3(5Z,9Z,12Z)) [cytosol] + 0.00040677 diacylglyceryl-N,N,N-trimethylhomoserine (18:3(9Z,12Z,15Z)/18:4(5Z,9Z,12Z,15Z)) [cytosol] + 0.0012209 dTTP [cytosol] + 0.000223 Flavin adenine dinucleotide oxidized [cytosol] + 0.3485 D-Galactose [cytosol] + 0.25674 L-Glutaminyl-tRNA(Gln) [cytosol] + 0.25674 L-Glutamyl-tRNA(Glu) [cytosol] + 0.012084 Glycerol [cytosol] + 0.32572 Glycyl-tRNA(Gly) [cytosol] + 5.9e-05 Reduced glutathione [cytosol] + 0.056345 GTP [cytosol] + 92.4 H2O [cytosol] + 0.003832 L-Histidyl-tRNA(His) [cytosol] + 0.10346 L-Isoleucyl-tRNA(Ile) [cytosol] + 0.26058 L-Leucyl-tRNA(Leu) [cytosol] + 0.00065544 Loroxanthin [thylakoid Lumen] + 0.0012605 Lutein [thylakoid Lumen] + 0.05748 L-Lysine-tRNA (Lys) [cytosol] + 0.16418 D-Mannose [cytosol] + 0.007664 L-Methionyl-tRNA (Met) [cytosol] + 0.00020049 Monogalactosyldiacylglycerol (1-(9Z,12Z)-octadecadienoyl,2-hexadecanoyl, 18:2(9Z,12Z)/16:0) [chloroplast] + 0.00020103 Monogalactosyldiacylglycerol (1-(9Z,12Z)-octadecadienoyl,2-(7Z)-hexadecenoyl, 18:2(9Z,12Z)/16:1(7Z)) [chloroplast] + 0.00020103 Monogalactosyldiacylglycerol (1-(9Z,12Z)-octadecadienoyl,2-(9Z)-hexadecenoyl, 18:2(9Z,12Z)/16:1(9Z)) [chloroplast] + 0.00040314 Monogalactosyldiacylglycerol (1-(9Z,12Z)-octadecadienoyl,2-(7Z,10Z)-hexadecadienoyl, 18:2(9Z,12Z)/16:2(7Z,10Z)) [chloroplast] + 0.00040422 Monogalactosyldiacylglycerol (1-(9Z,12Z)-octadecadienoyl,2-(4Z,7Z,10Z)-hexadecatrienoyl, 18:2(9Z,12Z)/16:3(4Z,7Z,10Z)) [chloroplast] + 0.00040422 Monogalactosyldiacylglycerol (1-(9Z,12Z)-octadecadienoyl,2-(7Z,10Z,13Z)-hexadecatrienoyl, 18:2(9Z,12Z)/16:3(7Z,10Z,13Z)) [chloroplast] + 0.0032425 Monogalactosyldiacylglycerol (1-(9Z,12Z)-octadecadienoyl,2-(4Z,7Z,10Z,13Z)-hexadecatetraenoyl, 18:2(9Z,12Z)/16:4(4Z,7Z,10Z,13Z)) [chloroplast] + 0.00020103 Monogalactosyldiacylglycerol (1-(9Z,12Z,15Z)-octadecatrienoyl,2-hexadecanoyl, 18:3(9Z,12Z,15Z)/16:0) [chloroplast] + 0.00040423 Monogalactosyldiacylglycerol (1-(9Z,12Z,15Z)-octadecatrienoyl,2-(7Z,10Z)-hexadecadienoyl, 18:3(9Z,12Z,15Z)/16:2(7Z,10Z)) [chloroplast] + 0.0032425 Monogalactosyldiacylglycerol (1-(9Z,12Z,15Z)-octadecatrienoyl,2-(4Z,7Z,10Z)-hexadecatrienoyl, 18:3(9Z,12Z,15Z)/16:3(4Z,7Z,10Z)) [chloroplast] + 0.0032425 Monogalactosyldiacylglycerol (1-(9Z,12Z,15Z)-octadecatrienoyl,2-(7Z,10Z,13Z)-hexadecatrienoyl, 18:3(9Z,12Z,15Z)/16:3(7Z,10Z,13Z)) [chloroplast] + 0.028449 Monogalactosyldiacylglycerol (1-(9Z,12Z,15Z)-octadecatrienoyl,2-(4Z,7Z,10Z,13Z)-hexadecatetraenoyl, 18:3(9Z,12Z,15Z)/16:4(4Z,7Z,10Z,13Z)) [chloroplast] + 0.001787 Nicotinamide adenine dinucleotide [cytosol] + 4.5e-05 Nicotinamide adenine dinucleotide - reduced [cytosol] + 0.000112 Nicotinamide adenine dinucleotide phosphate [cytosol] + 0.000335 Nicotinamide adenine dinucleotide phosphate - reduced [cytosol] + 0.0005546 Neoxanthin [thylakoid Lumen] + 0.0019194 1-Phosphatidyl-D-myo-inositol (1-(11Z)-octadecenoyl,2-hexadecanoyl, 18:1(11Z)/16:0) [cytosol] + 0.00025839 1-Phosphatidyl-D-myo-inositol (1-(9Z)-octadecenoyl,2-hexadecanoyl, 18:1(9Z)/16:0) [cytosol] + 0.0023457 phosphatidylethanolamine (18:0/18:3(5Z,9Z,12Z)) [cytosol] + 0.00065336 phosphatidylethanolamine (18:0/18:4(5Z,9Z,12Z,15Z)) [cytosol] + 0.0031073 phosphatidylethanolamine (18:1(11Z)/18:3(5Z,9Z,12Z)) [cytosol] + 0.00012718 phosphatidylethanolamine (18:1(11Z)/18:4(5Z,9Z,12Z,15Z)) [cytosol] + 9.4162e-05 phosphatidylethanolamine (18:1(9Z)/18:3(5Z,9Z,12Z)) [cytosol] + 3.8538e-06 phosphatidylethanolamine (18:1(9Z)/18:4(5Z,9Z,12Z,15Z)) [cytosol] + 0.00019654 phosphatidylethanolamine (18:2(9Z,12Z)/18:3(5Z,9Z,12Z)) [cytosol] + 0.00061111 Phosphatidylglycerol (1-(11Z)-octadecenoyl,2-hexadecanoyl, 18:1(11Z)/16:0) [chloroplast] + 0.00044936 Phosphatidylglycerol (1-(11Z)-octadecenoyl,2-(3E)-hexadecenoyl, 18:1(11Z)/16:1(3E)) [chloroplast] + 0.00061111 Phosphatidylglycerol (1-(9Z)-octadecenoyl,2-hexadecanoyl, 18:1(9Z)/16:0) [chloroplast] + 0.00044936 Phosphatidylglycerol (1-(9Z)-octadecenoyl,2-(3E)-hexadecenoyl, 18:1(9Z)/16:1(3E)) [chloroplast] + 0.00073531 Phosphatidylglycerol (1-(9Z,12Z)-octadecadienoyl,2-hexadecanoyl, 18:2(9Z,12Z)/16:0) [chloroplast] + 0.0033588 Phosphatidylglycerol (1-(9Z,12Z)-octadecadienoyl,2-(3E)-hexadecenoyl, 18:2(9Z,12Z)/16:1(3E)) [chloroplast] + 0.0007373 Phosphatidylglycerol (1-(9Z,12Z,15Z)-octadecatrienoyl,2-hexadecanoyl, 18:3(9Z,12Z,15Z)/16:0) [chloroplast] + 0.0012322 Phosphatidylglycerol (1-(9Z,12Z,15Z)-octadecatrienoyl,2-(3E)-hexadecenoyl, 18:3(9Z,12Z,15Z)/16:1(3E)) [chloroplast] + 0.1073 L-Phenylalanyl-tRNA(Phe) [cytosol] + 0.030046 Propionate (n-C3:0) [cytosol] + 0.14945 L-Prolyl-tRNA(Pro) [cytosol] + 1.0378e-06 Rhodopsin [eyespot] + 0.065144 L-Seryl-tRNA(Ser) [cytosol] + 0.0024454 Sulfoquinovosyldiacylglycerol (dihexadecanoyl, n-C16:0) [chloroplast] + 0.00048321 Sulfoquinovosyldiacylglycerol (1-(11Z)-octadecenoyl,2-hexadecanoyl, 18:1(11Z)/16:0) [chloroplast] + 0.00048321 Sulfoquinovosyldiacylglycerol (1-(9Z)-octadecenoyl,2-hexadecanoyl, 18:1(9Z)/16:0) [chloroplast] + 0.0007266 Sulfoquinovosyldiacylglycerol (1-(9Z,12Z)-octadecadienoyl,2-hexadecanoyl, 18:2(9Z,12Z)/16:0) [chloroplast] + 0.00077696 Sulfoquinovosyldiacylglycerol (1-(9Z,12Z,15Z)-octadecatrienoyl,2-hexadecanoyl, 18:3(9Z,12Z,15Z)/16:0) [chloroplast] + 0.003204 starch n=300 repeat units (80 repeat units amylose, 220 repeat units amylopectin, corresponds to maize starch) [chloroplast] + 0.0013286 Triacylglycerol (16:0/18:1(11Z)/16:0) [cytosol] + 0.0012854 Triacylglycerol (16:0/18:1(11Z)/18:0) [cytosol] + 0.0012884 Triacylglycerol (16:0/18:1(11Z)/18:1(11Z)) [cytosol] + 0.0012884 Triacylglycerol (16:0/18:1(11Z)/18:1(9Z)) [cytosol] + 0.0012945 Triacylglycerol (16:0/18:1(11Z)/18:3(5Z,9Z,12Z)) [cytosol] + 0.0012975 Triacylglycerol (16:0/18:1(11Z)/18:4(5Z,9Z,12Z,15Z)) [cytosol] + 0.0013286 Triacylglycerol (16:0/18:1(9Z)/16:0) [cytosol] + 0.0012854 Triacylglycerol (16:0/18:1(9Z)/18:0) [cytosol] + 0.0012884 Triacylglycerol (16:0/18:1(9Z)/18:1(11Z)) [cytosol] + 0.0012884 Triacylglycerol (16:0/18:1(9Z)/18:1(9Z)) [cytosol] + 0.0012945 Triacylglycerol (16:0/18:1(9Z)/18:3(5Z,9Z,12Z)) [cytosol] + 0.0012975 Triacylglycerol (16:0/18:1(9Z)/18:4(5Z,9Z,12Z,15Z)) [cytosol] + 0.0012854 Triacylglycerol (18:0/18:1(9Z)/16:0) [cytosol] + 0.0012448 Triacylglycerol (18:0/18:1(9Z)/18:0) [cytosol] + 0.0012477 Triacylglycerol (18:0/18:1(9Z)/18:1(11Z)) [cytosol] + 0.0012477 Triacylglycerol (18:0/18:1(9Z)/18:1(9Z)) [cytosol] + 0.0012534 Triacylglycerol (18:0/18:1(9Z)/18:3(5Z,9Z,12Z)) [cytosol] + 0.0012562 Triacylglycerol (18:0/18:1(9Z)/18:4(5Z,9Z,12Z,15Z)) [cytosol] + 0.0012884 Triacylglycerol (18:1(11Z)/18:1(11Z)/16:0) [cytosol] + 0.0012477 Triacylglycerol (18:1(11Z)/18:1(11Z)/18:0) [cytosol] + 0.0012505 Triacylglycerol (18:1(11Z)/18:1(11Z)/18:1(11Z)) [cytosol] + 0.0012505 Triacylglycerol (18:1(11Z)/18:1(11Z)/18:1(9Z)) [cytosol] + 0.0012562 Triacylglycerol (18:1(11Z)/18:1(11Z)/18:3(5Z,9Z,12Z)) [cytosol] + 0.0012591 Triacylglycerol (18:1(11Z)/18:1(11Z)/18:4(5Z,9Z,12Z,15Z)) [cytosol] + 0.0012884 Triacylglycerol (18:1(11Z)/18:1(9Z)/16:0) [cytosol] + 0.0012477 Triacylglycerol (18:1(11Z)/18:1(9Z)/18:0) [cytosol] + 0.0012505 Triacylglycerol (18:1(11Z)/18:1(9Z)/18:1(11Z)) [cytosol] + 0.0012505 Triacylglycerol (18:1(11Z)/18:1(9Z)/18:1(9Z)) [cytosol] + 0.0012562 Triacylglycerol (18:1(11Z)/18:1(9Z)/18:3(5Z,9Z,12Z)) [cytosol] + 0.0012591 Triacylglycerol (18:1(11Z)/18:1(9Z)/18:4(5Z,9Z,12Z,15Z)) [cytosol] + 0.0012884 Triacylglycerol (18:1(9Z)/18:1(11Z)/16:0) [cytosol] + 0.0012477 Triacylglycerol (18:1(9Z)/18:1(11Z)/18:0) [cytosol] + 0.0012505 Triacylglycerol (18:1(9Z)/18:1(11Z)/18:1(11Z)) [cytosol] + 0.0012505 Triacylglycerol (18:1(9Z)/18:1(11Z)/18:1(9Z)) [cytosol] + 0.0012562 Triacylglycerol (18:1(9Z)/18:1(11Z)/18:3(5Z,9Z,12Z)) [cytosol] + 0.0012591 Triacylglycerol (18:1(9Z)/18:1(11Z)/18:4(5Z,9Z,12Z,15Z)) [cytosol] + 0.0012884 Triacylglycerol (18:1(9Z)/18:1(9Z)/16:0) [cytosol] + 0.0012477 Triacylglycerol (18:1(9Z)/18:1(9Z)/18:0) [cytosol] + 0.0012505 Triacylglycerol (18:1(9Z)/18:1(9Z)/18:1(11Z)) [cytosol] + 0.0012505 Triacylglycerol (18:1(9Z)/18:1(9Z)/18:1(9Z)) [cytosol] + 0.0012562 Triacylglycerol (18:1(9Z)/18:1(9Z)/18:3(5Z,9Z,12Z)) [cytosol] + 0.0012591 Triacylglycerol (18:1(9Z)/18:1(9Z)/18:4(5Z,9Z,12Z,15Z)) [cytosol] + 0.000223 Thiamine monophosphate [cytosol] + 0.26058 L-Threonyl-tRNA(Thr) [cytosol] + 0.003832 L-Tryptophanyl-tRNA(Trp) [cytosol] + 0.003832 L-Tyrosyl-tRNA(Tyr) [cytosol] + 0.031605 UTP [cytosol] + 0.18777 L-Valyl-tRNA(Val) [cytosol] + 0.00035293 Violaxanthin [thylakoid Lumen] + 0.00030251 Zeaxanthin [thylakoid Lumen] => 92.4 ADP [cytosol] + 92.4 H+ [cytosol] + 92.4 Phosphate [cytosol] + 0.86603 tRNA(Ala) [cytosol] + 0.47517 tRNA(Arg) [cytosol] + 0.21459 tRNA(Asn) [cytosol] + 0.21459 tRNA(Asp) [cytosol] + 0.007664 tRNA(Cys) [cytosol] + 0.25674 tRNA(Gln) [cytosol] + 0.25674 tRNA(Glu) [cytosol] + 0.32572 tRNA(Gly) [cytosol] + 0.003832 tRNA(His) [cytosol] + 0.10346 tRNA(Ile) [cytosol] + 0.26058 tRNA(Leu) [cytosol] + 0.05748 tRNA(Lys) [cytosol] + 0.007664 tRNA(Met) [cytosol] + 0.1073 tRNA(Phe) [cytosol] + 0.14945 tRNA(Pro) [cytosol] + 0.065144 tRNA(Ser) [cytosol] + 0.26058 tRNA(Thr) [cytosol] + 0.003832 tRNA(Trp) [cytosol] + 0.003832 tRNA(Tyr) [cytosol] + 0.18777 tRNA(Val) [cytosol]

Biomass reaction Biomass (heterotrophic) updated: 0.037062 Acetate [cytosol] + 0.30907 L-Alanyl-tRNA(Ala) [cytosol] + 0.52414 L-Arabinose [cytosol] + 0.094976 L-Arginyl-tRNA(Arg) [cytosol] + 0.065165 L-Asparaginyl-tRNA(Asn) [cytosol] + 0.065165 L-Aspartyl-tRNA(Asp) [cytosol] + 0.001185 2'-O-all-cis-5,9,12,15-octadecatetraenoyl-sulfoquinovosyldiacylglycerol (2'-18:4(5,9,12,15)/18:1(11Z)/16:0) [cytosol] + 0.001185 2'-O-all-cis-5,9,12,15-octadecatetraenoyl-sulfoquinovosyldiacylglycerol (2'-18:4(5,9,12,15)/18:1(9Z)/16:0) [cytosol] + 0.0011872 2'-O-all-cis-5,9,12,15-octadecatetraenoyl-sulfoquinovosyldiacylglycerol (2'-18:4(5,9,12,15)/18:2(9Z,12Z)/16:0) [cytosol] + 0.0011894 2'-O-all-cis-5,9,12,15-octadecatetraenoyl-sulfoquinovosyldiacylglycerol (2'-18:4(5,9,12,15)/18:3(9Z,12Z,15Z)/16:0) [cytosol] + 0.0011828 2'-O-all-cis-5,9,12-octadecatrienoyl-sulfoquinovosyldiacylglycerol (2'-18:3(5,9,12)/18:1(11Z)/16:0) [cytosol] + 0.0011828 2'-O-all-cis-5,9,12-octadecatrienoyl-sulfoquinovosyldiacylglycerol (2'-18:3(5,9,12)/18:1(9Z)/16:0) [cytosol] + 0.001185 2'-O-all-cis-5,9,12-octadecatrienoyl-sulfoquinovosyldiacylglycerol (2'-18:3(5,9,12)/18:2(9Z,12Z)/16:0) [cytosol] + 0.0011872 2'-O-all-cis-5,9,12-octadecatrienoyl-sulfoquinovosyldiacylglycerol (2'-18:3(5,9,12)/18:3(9Z,12Z,15Z)/16:0) [cytosol] + 29.9486 ATP [cytosol] + 2e-06 Biotin [cytosol] + 0.025263 Butyrate (n-C4:0) [cytosol] + 0.052103 CTP [cytosol] + 0.011087 L-Cysteinyl-tRNA(Cys) [cytosol] + 0.0010898 dATP [cytosol] + 0.0019375 dCTP [cytosol] + 0.0017281 Digalactosyldiacylglycerol (1-(9Z)-octadecenoyl,2-hexadecanoyl, 18:1(9Z)/16:0) [chloroplast] + 0.00029975 Digalactosyldiacylglycerol (1-(9Z)-octadecenoyl,2-(7Z)-hexadecenoyl, 18:1(9Z)/16:1(7Z)) [chloroplast] + 0.00029975 Digalactosyldiacylglycerol (1-(9Z)-octadecenoyl,2-(9Z)-hexadecenoyl, 18:1(9Z)/16:1(9Z)) [chloroplast] + 0.00040055 Digalactosyldiacylglycerol (1-(9Z)-octadecenoyl,2-(7Z,10Z)-hexadecadienoyl, 18:1(9Z)/16:2(7Z,10Z)) [chloroplast] + 0.00020072 Digalactosyldiacylglycerol (1-(9Z)-octadecenoyl,2-(4Z,7Z,10Z)-hexadecatrienoyl, 18:1(9Z)/16:3(4Z,7Z,10Z)) [chloroplast] + 0.00020072 Digalactosyldiacylglycerol (1-(9Z)-octadecenoyl,2-(7Z,10Z,13Z)-hexadecatrienoyl, 18:1(9Z)/16:3(7Z,10Z,13Z)) [chloroplast] + 0.0033305 Digalactosyldiacylglycerol (1-(9Z,12Z)-octadecadienoyl,2-hexadecanoyl, 18:2(9Z,12Z)/16:0) [chloroplast] + 0.00030041 Digalactosyldiacylglycerol (1-(9Z,12Z)-octadecadienoyl,2-(7Z)-hexadecenoyl, 18:2(9Z,12Z)/16:1(7Z)) [chloroplast] + 0.00030041 Digalactosyldiacylglycerol (1-(9Z,12Z)-octadecadienoyl,2-(9Z)-hexadecenoyl, 18:2(9Z,12Z)/16:1(9Z)) [chloroplast] + 0.00053524 Digalactosyldiacylglycerol (1-(9Z,12Z)-octadecadienoyl,2-(7Z,10Z)-hexadecadienoyl, 18:2(9Z,12Z)/16:2(7Z,10Z)) [chloroplast] + 0.00026821 Digalactosyldiacylglycerol (1-(9Z,12Z)-octadecadienoyl,2-(4Z,7Z,10Z)-hexadecatrienoyl, 18:2(9Z,12Z)/16:3(4Z,7Z,10Z)) [chloroplast] + 0.00026821 Digalactosyldiacylglycerol (1-(9Z,12Z)-octadecadienoyl,2-(7Z,10Z,13Z)-hexadecatrienoyl, 18:2(9Z,12Z)/16:3(7Z,10Z,13Z)) [chloroplast] + 0.0024033 Digalactosyldiacylglycerol (1-(9Z,12Z,15Z)-octadecatrienoyl,2-hexadecanoyl, 18:3(9Z,12Z,15Z)/16:0) [chloroplast] + 0.00053643 Digalactosyldiacylglycerol (1-(9Z,12Z,15Z)-octadecatrienoyl,2-(7Z,10Z)-hexadecadienoyl, 18:3(9Z,12Z,15Z)/16:2(7Z,10Z)) [chloroplast] + 0.00073922 Digalactosyldiacylglycerol (1-(9Z,12Z,15Z)-octadecatrienoyl,2-(4Z,7Z,10Z)-hexadecatrienoyl, 18:3(9Z,12Z,15Z)/16:3(4Z,7Z,10Z)) [chloroplast] + 0.00073922 Digalactosyldiacylglycerol (1-(9Z,12Z,15Z)-octadecatrienoyl,2-(7Z,10Z,13Z)-hexadecatrienoyl, 18:3(9Z,12Z,15Z)/16:3(7Z,10Z,13Z)) [chloroplast] + 0.00026941 Digalactosyldiacylglycerol (1-(9Z,12Z,15Z)-octadecatrienoyl,2-(4Z,7Z,10Z,13Z)-hexadecatetraenoyl, 18:3(9Z,12Z,15Z)/16:4(4Z,7Z,10Z,13Z)) [chloroplast] + 0.0019375 dGTP [cytosol] + 7.6956e-05 diacylglyceryl-N,N,N-trimethylhomoserine (16:0/18:1(11Z)) [cytosol] + 7.6956e-05 diacylglyceryl-N,N,N-trimethylhomoserine (16:0/18:1(9Z)) [cytosol] + 0.0011112 diacylglyceryl-N,N,N-trimethylhomoserine (16:0/18:2(9Z,12Z)) [cytosol] + 0.0038999 diacylglyceryl-N,N,N-trimethylhomoserine (16:0/18:3(5Z,9Z,12Z)) [cytosol] + 0.002095 diacylglyceryl-N,N,N-trimethylhomoserine (16:0/18:4(5Z,9Z,12Z,15Z)) [cytosol] + 7.4335e-05 diacylglyceryl-N,N,N-trimethylhomoserine (18:1(11Z)/18:1(11Z)) [cytosol] + 7.4335e-05 diacylglyceryl-N,N,N-trimethylhomoserine (18:1(11Z)/18:1(9Z)) [cytosol] + 0.00020123 diacylglyceryl-N,N,N-trimethylhomoserine (18:1(11Z)/18:2(9Z,12Z)) [cytosol] + 0.00040353 diacylglyceryl-N,N,N-trimethylhomoserine (18:1(11Z)/18:3(5Z,9Z,12Z)) [cytosol] + 0.00026974 diacylglyceryl-N,N,N-trimethylhomoserine (18:1(11Z)/18:4(5Z,9Z,12Z,15Z)) [cytosol] + 7.4335e-05 diacylglyceryl-N,N,N-trimethylhomoserine (18:1(9Z)/18:1(11Z)) [cytosol] + 7.4335e-05 diacylglyceryl-N,N,N-trimethylhomoserine (18:1(9Z)/18:1(9Z)) [cytosol] + 0.00020123 diacylglyceryl-N,N,N-trimethylhomoserine (18:1(9Z)/18:2(9Z,12Z)) [cytosol] + 0.00040353 diacylglyceryl-N,N,N-trimethylhomoserine (18:1(9Z)/18:3(5Z,9Z,12Z)) [cytosol] + 0.00026974 diacylglyceryl-N,N,N-trimethylhomoserine (18:1(9Z)/18:4(5Z,9Z,12Z,15Z)) [cytosol] + 7.4531e-05 diacylglyceryl-N,N,N-trimethylhomoserine (18:2(9Z,12Z)/18:1(11Z)) [cytosol] + 7.4531e-05 diacylglyceryl-N,N,N-trimethylhomoserine (18:2(9Z,12Z)/18:1(9Z)) [cytosol] + 0.00040353 diacylglyceryl-N,N,N-trimethylhomoserine (18:2(9Z,12Z)/18:2(9Z,12Z)) [cytosol] + 0.0016184 diacylglyceryl-N,N,N-trimethylhomoserine (18:2(9Z,12Z)/18:3(5Z,9Z,12Z)) [cytosol] + 7.5126e-05 diacylglyceryl-N,N,N-trimethylhomoserine (18:2(9Z,12Z)/18:4(5Z,9Z,12Z,15Z)) [cytosol] + 0.00033628 diacylglyceryl-N,N,N-trimethylhomoserine (18:3(9Z,12Z,15Z)/18:1(11Z)) [cytosol] + 0.00033628 diacylglyceryl-N,N,N-trimethylhomoserine (18:3(9Z,12Z,15Z)/18:1(9Z)) [cytosol] + 0.0010818 diacylglyceryl-N,N,N-trimethylhomoserine (18:3(9Z,12Z,15Z)/18:3(5Z,9Z,12Z)) [cytosol] + 0.00040677 diacylglyceryl-N,N,N-trimethylhomoserine (18:3(9Z,12Z,15Z)/18:4(5Z,9Z,12Z,15Z)) [cytosol] + 0.0010898 dTTP [cytosol] + 0.000223 Flavin adenine dinucleotide oxidized [cytosol] + 0.697 D-Galactose [cytosol] + 0.082534 L-Glutaminyl-tRNA(Gln) [cytosol] + 0.082534 L-Glutamyl-tRNA(Glu) [cytosol] + 0.012084 Glycerol [cytosol] + 0.09978 Glycyl-tRNA(Gly) [cytosol] + 5.9e-05 Reduced glutathione [cytosol] + 0.052103 GTP [cytosol] + 29.89 H2O [cytosol] + 0.010594 L-Histidyl-tRNA(His) [cytosol] + 0.03326 L-Isoleucyl-tRNA(Ile) [cytosol] + 0.081302 L-Leucyl-tRNA(Leu) [cytosol] + 0.01971 L-Lysine-tRNA (Lys) [cytosol] + 0.32836 D-Mannose [cytosol] + 0.010594 L-Methionyl-tRNA (Met) [cytosol] + 0.00020049 Monogalactosyldiacylglycerol (1-(9Z,12Z)-octadecadienoyl,2-hexadecanoyl, 18:2(9Z,12Z)/16:0) [chloroplast] + 0.00020103 Monogalactosyldiacylglycerol (1-(9Z,12Z)-octadecadienoyl,2-(7Z)-hexadecenoyl, 18:2(9Z,12Z)/16:1(7Z)) [chloroplast] + 0.00020103 Monogalactosyldiacylglycerol (1-(9Z,12Z)-octadecadienoyl,2-(9Z)-hexadecenoyl, 18:2(9Z,12Z)/16:1(9Z)) [chloroplast] + 0.00040314 Monogalactosyldiacylglycerol (1-(9Z,12Z)-octadecadienoyl,2-(7Z,10Z)-hexadecadienoyl, 18:2(9Z,12Z)/16:2(7Z,10Z)) [chloroplast] + 0.00040422 Monogalactosyldiacylglycerol (1-(9Z,12Z)-octadecadienoyl,2-(4Z,7Z,10Z)-hexadecatrienoyl, 18:2(9Z,12Z)/16:3(4Z,7Z,10Z)) [chloroplast] + 0.00040422 Monogalactosyldiacylglycerol (1-(9Z,12Z)-octadecadienoyl,2-(7Z,10Z,13Z)-hexadecatrienoyl, 18:2(9Z,12Z)/16:3(7Z,10Z,13Z)) [chloroplast] + 0.0032425 Monogalactosyldiacylglycerol (1-(9Z,12Z)-octadecadienoyl,2-(4Z,7Z,10Z,13Z)-hexadecatetraenoyl, 18:2(9Z,12Z)/16:4(4Z,7Z,10Z,13Z)) [chloroplast] + 0.00020103 Monogalactosyldiacylglycerol (1-(9Z,12Z,15Z)-octadecatrienoyl,2-hexadecanoyl, 18:3(9Z,12Z,15Z)/16:0) [chloroplast] + 0.00040423 Monogalactosyldiacylglycerol (1-(9Z,12Z,15Z)-octadecatrienoyl,2-(7Z,10Z)-hexadecadienoyl, 18:3(9Z,12Z,15Z)/16:2(7Z,10Z)) [chloroplast] + 0.0032425 Monogalactosyldiacylglycerol (1-(9Z,12Z,15Z)-octadecatrienoyl,2-(4Z,7Z,10Z)-hexadecatrienoyl, 18:3(9Z,12Z,15Z)/16:3(4Z,7Z,10Z)) [chloroplast] + 0.0032425 Monogalactosyldiacylglycerol (1-(9Z,12Z,15Z)-octadecatrienoyl,2-(7Z,10Z,13Z)-hexadecatrienoyl, 18:3(9Z,12Z,15Z)/16:3(7Z,10Z,13Z)) [chloroplast] + 0.028449 Monogalactosyldiacylglycerol (1-(9Z,12Z,15Z)-octadecatrienoyl,2-(4Z,7Z,10Z,13Z)-hexadecatetraenoyl, 18:3(9Z,12Z,15Z)/16:4(4Z,7Z,10Z,13Z)) [chloroplast] + 0.001787 Nicotinamide adenine dinucleotide [cytosol] + 4.5e-05 Nicotinamide adenine dinucleotide - reduced [cytosol] + 0.000112 Nicotinamide adenine dinucleotide phosphate [cytosol] + 0.000335 Nicotinamide adenine dinucleotide phosphate - reduced [cytosol] + 0.0019194 1-Phosphatidyl-D-myo-inositol (1-(11Z)-octadecenoyl,2-hexadecanoyl, 18:1(11Z)/16:0) [cytosol] + 0.00025839 1-Phosphatidyl-D-myo-inositol (1-(9Z)-octadecenoyl,2-hexadecanoyl, 18:1(9Z)/16:0) [cytosol] + 0.0023457 phosphatidylethanolamine (18:0/18:3(5Z,9Z,12Z)) [cytosol] + 0.00065336 phosphatidylethanolamine (18:0/18:4(5Z,9Z,12Z,15Z)) [cytosol] + 0.0031073 phosphatidylethanolamine (18:1(11Z)/18:3(5Z,9Z,12Z)) [cytosol] + 0.00012718 phosphatidylethanolamine (18:1(11Z)/18:4(5Z,9Z,12Z,15Z)) [cytosol] + 9.4162e-05 phosphatidylethanolamine (18:1(9Z)/18:3(5Z,9Z,12Z)) [cytosol] + 3.8538e-06 phosphatidylethanolamine (18:1(9Z)/18:4(5Z,9Z,12Z,15Z)) [cytosol] + 0.00019654 phosphatidylethanolamine (18:2(9Z,12Z)/18:3(5Z,9Z,12Z)) [cytosol] + 0.00061111 Phosphatidylglycerol (1-(11Z)-octadecenoyl,2-hexadecanoyl, 18:1(11Z)/16:0) [chloroplast] + 0.00044936 Phosphatidylglycerol (1-(11Z)-octadecenoyl,2-(3E)-hexadecenoyl, 18:1(11Z)/16:1(3E)) [chloroplast] + 0.00061111 Phosphatidylglycerol (1-(9Z)-octadecenoyl,2-hexadecanoyl, 18:1(9Z)/16:0) [chloroplast] + 0.00044936 Phosphatidylglycerol (1-(9Z)-octadecenoyl,2-(3E)-hexadecenoyl, 18:1(9Z)/16:1(3E)) [chloroplast] + 0.00073531 Phosphatidylglycerol (1-(9Z,12Z)-octadecadienoyl,2-hexadecanoyl, 18:2(9Z,12Z)/16:0) [chloroplast] + 0.0033588 Phosphatidylglycerol (1-(9Z,12Z)-octadecadienoyl,2-(3E)-hexadecenoyl, 18:2(9Z,12Z)/16:1(3E)) [chloroplast] + 0.0007373 Phosphatidylglycerol (1-(9Z,12Z,15Z)-octadecatrienoyl,2-hexadecanoyl, 18:3(9Z,12Z,15Z)/16:0) [chloroplast] + 0.0012322 Phosphatidylglycerol (1-(9Z,12Z,15Z)-octadecatrienoyl,2-(3E)-hexadecenoyl, 18:3(9Z,12Z,15Z)/16:1(3E)) [chloroplast] + 0.035354 L-Phenylalanyl-tRNA(Phe) [cytosol] + 0.030046 Propionate (n-C3:0) [cytosol] + 0.046933 L-Prolyl-tRNA(Pro) [cytosol] + 0.023036 L-Seryl-tRNA(Ser) [cytosol] + 0.0024454 Sulfoquinovosyldiacylglycerol (dihexadecanoyl, n-C16:0) [chloroplast] + 0.00048321 Sulfoquinovosyldiacylglycerol (1-(11Z)-octadecenoyl,2-hexadecanoyl, 18:1(11Z)/16:0) [chloroplast] + 0.00048321 Sulfoquinovosyldiacylglycerol (1-(9Z)-octadecenoyl,2-hexadecanoyl, 18:1(9Z)/16:0) [chloroplast] + 0.0007266 Sulfoquinovosyldiacylglycerol (1-(9Z,12Z)-octadecadienoyl,2-hexadecanoyl, 18:2(9Z,12Z)/16:0) [chloroplast] + 0.00077696 Sulfoquinovosyldiacylglycerol (1-(9Z,12Z,15Z)-octadecatrienoyl,2-hexadecanoyl, 18:3(9Z,12Z,15Z)/16:0) [chloroplast] + 0.0013286 Triacylglycerol (16:0/18:1(11Z)/16:0) [cytosol] + 0.0012854 Triacylglycerol (16:0/18:1(11Z)/18:0) [cytosol] + 0.0012884 Triacylglycerol (16:0/18:1(11Z)/18:1(11Z)) [cytosol] + 0.0012884 Triacylglycerol (16:0/18:1(11Z)/18:1(9Z)) [cytosol] + 0.0012945 Triacylglycerol (16:0/18:1(11Z)/18:3(5Z,9Z,12Z)) [cytosol] + 0.0012975 Triacylglycerol (16:0/18:1(11Z)/18:4(5Z,9Z,12Z,15Z)) [cytosol] + 0.0013286 Triacylglycerol (16:0/18:1(9Z)/16:0) [cytosol] + 0.0012854 Triacylglycerol (16:0/18:1(9Z)/18:0) [cytosol] + 0.0012884 Triacylglycerol (16:0/18:1(9Z)/18:1(11Z)) [cytosol] + 0.0012884 Triacylglycerol (16:0/18:1(9Z)/18:1(9Z)) [cytosol] + 0.0012945 Triacylglycerol (16:0/18:1(9Z)/18:3(5Z,9Z,12Z)) [cytosol] + 0.0012975 Triacylglycerol (16:0/18:1(9Z)/18:4(5Z,9Z,12Z,15Z)) [cytosol] + 0.0012854 Triacylglycerol (18:0/18:1(9Z)/16:0) [cytosol] + 0.0012448 Triacylglycerol (18:0/18:1(9Z)/18:0) [cytosol] + 0.0012477 Triacylglycerol (18:0/18:1(9Z)/18:1(11Z)) [cytosol] + 0.0012477 Triacylglycerol (18:0/18:1(9Z)/18:1(9Z)) [cytosol] + 0.0012534 Triacylglycerol (18:0/18:1(9Z)/18:3(5Z,9Z,12Z)) [cytosol] + 0.0012562 Triacylglycerol (18:0/18:1(9Z)/18:4(5Z,9Z,12Z,15Z)) [cytosol] + 0.0012884 Triacylglycerol (18:1(11Z)/18:1(11Z)/16:0) [cytosol] + 0.0012477 Triacylglycerol (18:1(11Z)/18:1(11Z)/18:0) [cytosol] + 0.0012505 Triacylglycerol (18:1(11Z)/18:1(11Z)/18:1(11Z)) [cytosol] + 0.0012505 Triacylglycerol (18:1(11Z)/18:1(11Z)/18:1(9Z)) [cytosol] + 0.0012562 Triacylglycerol (18:1(11Z)/18:1(11Z)/18:3(5Z,9Z,12Z)) [cytosol] + 0.0012591 Triacylglycerol (18:1(11Z)/18:1(11Z)/18:4(5Z,9Z,12Z,15Z)) [cytosol] + 0.0012884 Triacylglycerol (18:1(11Z)/18:1(9Z)/16:0) [cytosol] + 0.0012477 Triacylglycerol (18:1(11Z)/18:1(9Z)/18:0) [cytosol] + 0.0012505 Triacylglycerol (18:1(11Z)/18:1(9Z)/18:1(11Z)) [cytosol] + 0.0012505 Triacylglycerol (18:1(11Z)/18:1(9Z)/18:1(9Z)) [cytosol] + 0.0012562 Triacylglycerol (18:1(11Z)/18:1(9Z)/18:3(5Z,9Z,12Z)) [cytosol] + 0.0012591 Triacylglycerol (18:1(11Z)/18:1(9Z)/18:4(5Z,9Z,12Z,15Z)) [cytosol] + 0.0012884 Triacylglycerol (18:1(9Z)/18:1(11Z)/16:0) [cytosol] + 0.0012477 Triacylglycerol (18:1(9Z)/18:1(11Z)/18:0) [cytosol] + 0.0012505 Triacylglycerol (18:1(9Z)/18:1(11Z)/18:1(11Z)) [cytosol] + 0.0012505 Triacylglycerol (18:1(9Z)/18:1(11Z)/18:1(9Z)) [cytosol] + 0.0012562 Triacylglycerol (18:1(9Z)/18:1(11Z)/18:3(5Z,9Z,12Z)) [cytosol] + 0.0012591 Triacylglycerol (18:1(9Z)/18:1(11Z)/18:4(5Z,9Z,12Z,15Z)) [cytosol] + 0.0012884 Triacylglycerol (18:1(9Z)/18:1(9Z)/16:0) [cytosol] + 0.0012477 Triacylglycerol (18:1(9Z)/18:1(9Z)/18:0) [cytosol] + 0.0012505 Triacylglycerol (18:1(9Z)/18:1(9Z)/18:1(11Z)) [cytosol] + 0.0012505 Triacylglycerol (18:1(9Z)/18:1(9Z)/18:1(9Z)) [cytosol] + 0.0012562 Triacylglycerol (18:1(9Z)/18:1(9Z)/18:3(5Z,9Z,12Z)) [cytosol] + 0.0012591 Triacylglycerol (18:1(9Z)/18:1(9Z)/18:4(5Z,9Z,12Z,15Z)) [cytosol] + 0.000223 Thiamine monophosphate [cytosol] + 0.092881 L-Threonyl-tRNA(Thr) [cytosol] + 0.0060361 L-Tryptophanyl-tRNA(Trp) [cytosol] + 0.0060361 L-Tyrosyl-tRNA(Tyr) [cytosol] + 0.029308 UTP [cytosol] + 0.056049 L-Valyl-tRNA(Val) [cytosol] => 29.89 ADP [cytosol] + 29.89 H+ [cytosol] + 29.89 Phosphate [cytosol] + 0.30907 tRNA(Ala) [cytosol] + 0.094976 tRNA(Arg) [cytosol] + 0.065165 tRNA(Asn) [cytosol] + 0.065165 tRNA(Asp) [cytosol] + 0.011087 tRNA(Cys) [cytosol] + 0.082534 tRNA(Gln) [cytosol] + 0.082534 tRNA(Glu) [cytosol] + 0.09978 tRNA(Gly) [cytosol] + 0.010594 tRNA(His) [cytosol] + 0.03326 tRNA(Ile) [cytosol] + 0.081302 tRNA(Leu) [cytosol] + 0.01971 tRNA(Lys) [cytosol] + 0.010594 tRNA(Met) [cytosol] + 0.035354 tRNA(Phe) [cytosol] + 0.046933 tRNA(Pro) [cytosol] + 0.023036 tRNA(Ser) [cytosol] + 0.092881 tRNA(Thr) [cytosol] + 0.0060361 tRNA(Trp) [cytosol] + 0.0060361 tRNA(Tyr) [cytosol] + 0.056049 tRNA(Val) [cytosol]